Biotin metabolism in Candidatus Arthromitus sp. SFB-rat-Yit
Subsystem of Path2Models BMID000000140526, a genome-scale metabolic model of Candidatus Arthromitus sp. SFB-rat-Yit. It holds 13 reactions and 6 genes.
The model assigns no subsystems; reactions are grouped by the KEGG pathway of their KEGG reaction, so a group may be only a fragment of its pathway. Arrows are two-way because the pipeline did not curate directions.

1. Biotinyl-5'-AMP:apo-[carboxylase] ligase (AMP-forming), EC 6.3.4.10, 6.3.4.11, 6.3.4.15, 6.3.4.9
   H(+) + AMP + Holo-[carboxylase] <-> biotinyl-5'-AMP + Apo-[carboxylase]  (intracellular)
   Genes: RATSFB_1054

2. biotin:CoA ligase (AMP-forming), EC 6.2.1.11, 6.3.4.10, 6.3.4.11, 6.3.4.15, 6.3.4.9
   H(+) + ATP + biotin <-> diphosphate(3-) + biotinyl-5'-AMP  (intracellular)
   Genes: RATSFB_1054

3. dethiobiotin:sulfur sulfurtransferase, EC 2.8.1.6
   2 H(+) + dethiobiotin(1-) + 2 S-adenosyl-L-methionine + 2 e(-) + a sulfur acceptor <-> biotin + 2 5'-deoxyadenosine + 2 L-methionine zwitterion  (intracellular)
   Genes: RATSFB_0774

4. 3-hydroxyglutaryl-[acp]-methyl-ester:NADP+ oxidoreductase, EC 1.1.1.100
   H(+) + NADPH + 3-Ketoglutaryl-[acp] methyl ester <-> NADP(+) + 3-Hydroxyglutaryl-[acp] methyl ester  (intracellular)
   Genes: RATSFB_0710

5. 3-hydroxyglutaryl-[acp]-methyl-ester hydro-lyase, EC 4.2.1.59
   H2O + Enoylglutaryl-[acp] methyl ester <-> 3-Hydroxyglutaryl-[acp] methyl ester  (intracellular)
   Genes: RATSFB_0707

6. glutaryl-[acp]-methyl-ester:NADP+ oxidoreductase, EC 1.3.1.10
   H(+) + NADPH + Enoylglutaryl-[acp] methyl ester <-> NADP(+) + Glutaryl-[acp] methyl ester  (intracellular)
   Genes: RATSFB_1127

7. glutaryl-[acp]-methyl-ester:malonyl-[acyl-carrier protein] C-acyltransferase (decarboxylating), EC 2.3.1.179, 2.3.1.41
   CO(2) + holo-[acyl-carrier protein] + 3-Ketopimeloyl-[acp] methyl ester <-> carboxyacetyl-[acyl-carrier protein] + Glutaryl-[acp] methyl ester  (intracellular)
   Genes: RATSFB_0709

8. malonyl-[acyl-carrier protein]-methyl-ester:malonyl-[acyl-carrier protein] C-acyltransferase, EC 2.3.1.179, 2.3.1.41
   CO(2) + holo-[acyl-carrier protein] + 3-Ketoglutaryl-[acp] methyl ester <-> carboxyacetyl-[acyl-carrier protein] + Malonyl-[acp] methyl ester  (intracellular)
   Genes: RATSFB_0709

9. 3-hydroxypimeloyl-[acp]-methyl-ester:NADP+ oxidoreductase, EC 1.1.1.100
   H(+) + NADPH + 3-Ketopimeloyl-[acp] methyl ester <-> NADP(+) + 3-Hydroxypimeloyl-[acp] methyl ester  (intracellular)
   Genes: RATSFB_0710

10. 3-hydroxypimeloyl-[acp]-methyl-ester hydro-lyase, EC 4.2.1.59
   H2O + Enoylpimeloyl-[acp] methyl ester <-> 3-Hydroxypimeloyl-[acp] methyl ester  (intracellular)
   Genes: RATSFB_0707

11. pimelyl-[acyl-carrier protein]-methyl-ester:NADP+ oxidoreductase, EC 1.3.1.10
   H(+) + NADPH + Enoylpimeloyl-[acp] methyl ester <-> Pimelyl-[acyl-carrier protein] methyl ester + NADP(+)  (intracellular)
   Genes: RATSFB_1127

12. S-Adenosyl-L-methionine:8-amino-7-oxononanoate aminotransferase, EC 2.6.1.62
   8-amino-7-oxononanoic acid zwitterion + S-adenosyl-L-methionine <-> 7,8-diaminononanoate cation + S-adenosyl-4-methylthio-2-oxobutanoate  (intracellular)

13. 7,8-Diaminononanoate:carbon-dioxide cyclo-ligase, EC 6.3.3.3
   3 H(+) + dethiobiotin(1-) + ADP + phosphate <-> 7,8-diaminononanoate cation + CO(2) + ATP  (intracellular)

Genes: RATSFB_1054, RATSFB_0774, RATSFB_0710, RATSFB_0707, RATSFB_1127, RATSFB_0709